A KEGG organism pathway
Organism: Leifsonia shinshuensis (Prokaryotes > Bacteria > Actinomycetota > Leifsonia)
Derived from the reference map by orthology, which does not show that the pathway is active here.
Only part of this genome's gene assignments is listed here. (part 7 of 7)

[Further reactions]
D-Glucose 6-phosphate <=> D-Glucose. ATP + D-Glucose <=> ADP + D-Glucose 6-phosphate (R00299, EC 2.7.1.2). Catalysed by glucokinase: F1C12_06310; glucokinase: F1C12_01295, F1C12_09250, F1C12_11370, F1C12_12380, F1C12_12440, F1C12_19980, F1C12_20025.
D-Glucose 6-phosphate <=> D-Fructose 6-phosphate (R00771, EC 5.3.1.9). Catalysed by glucose-6-phosphate isomerase: F1C12_02680.
D-Ornithine <=> D-Arginine. D-Arginine + H2O <=> D-Ornithine + Urea (R02458, EC 3.5.3.10). Catalysed by guanidinobutyrase / D-arginase: speB (F1C12_09570), speB (F1C12_17090).
Lactosylceramide <=> Glucosylceramide. Lactosylceramide + H2O <=> Glucosylceramide + D-Galactose (R03355, EC 3.2.1.23). Catalysed by beta-galactosidase: F1C12_01855.
Lactosylceramide sulfate <=> Gangliotriaosylceramide-II3 sulfate. Gangliotriaosylceramide-II3 sulfate + H2O <=> Lactosylceramide sulfate + N-Acetyl-D-galactosamine (R12963, EC 3.2.1.52). Catalysed by hexosaminidase: F1C12_12370, F1C12_20070.
Glutathione <=> Cys-Gly. Glutathione + H2O <=> Cys-Gly + L-Glutamate (R00494, EC 3.4.19.13). Catalysed by gamma-glutamyltranspeptidase / glutathione hydrolase: F1C12_07580.
Cys-Gly <=> Glycine + L-Cysteine. Cys-Gly + H2O <=> L-Cysteine + Glycine (R00899, EC 3.4.11.1, 3.4.11.2). Catalysed by leucyl aminopeptidase: F1C12_01540, F1C12_01740; aminopeptidase N: pepN (F1C12_04175).
Glutathione <=> (5-L-Glutamyl)-L-amino acid. Glutathione + L-Amino acid <=> Cys-Gly + (5-L-Glutamyl)-L-amino acid (R01262, EC 2.3.2.2). Catalysed by gamma-glutamyltranspeptidase / glutathione hydrolase: F1C12_07580.
R-S-Glutathione <=> R-S-Cysteinylglycine. R-S-Glutathione + H2O <=> R-S-Cysteinylglycine + L-Glutamate (R03916, EC 2.3.2.2). Catalysed by gamma-glutamyltranspeptidase / glutathione hydrolase: F1C12_07580.
R-S-Cysteinylglycine <=> S-Substituted L-cysteine. R-S-Cysteinylglycine + H2O <=> S-Substituted L-cysteine + Glycine (R04951, EC 3.4.11.1, 3.4.11.2). Catalysed by leucyl aminopeptidase: F1C12_01540, F1C12_01740; aminopeptidase N: pepN.
Glutathione disulfide <=> Glutathione. Hydrogen peroxide + 2 Glutathione <=> Glutathione disulfide + 2 H2O (R00274, EC 1.11.1.9). Catalysed by glutathione peroxidase: F1C12_21340.
L-Fucose <=> L-Fucono-1,5-lactone. L-Fucose + NAD+ <=> L-Fucono-1,5-lactone + NADH + H+ (R08926, EC 1.1.1.122). Catalysed by D-threo-aldose 1-dehydrogenase: F1C12_13400.
L-Fucono-1,5-lactone <=> L-Fuconate. L-Fucono-1,5-lactone + H2O <=> L-Fuconate (R10689, EC 3.1.1.120). Catalysed by L-fucono-1,5-lactonase: F1C12_13435.
Nitroalkane <=> Nitrite. Ethylnitronate + Oxygen + Reduced FMN <=> Acetaldehyde + Nitrite + FMN + H2O (R00025, EC 1.13.12.16). Catalysed by nitronate monooxygenase: F1C12_00455.
Peptide <=> L-Proline. Peptide + H2O <=> L-Proline + Peptide (R00135, EC 3.4.11.5). Catalysed by proline iminopeptidase: pip (F1C12_17175).
4-Carboxy-4-hydroxy-2-oxoadipate <=> Oxaloacetate. 4-Carboxy-4-hydroxy-2-oxoadipate <=> Oxaloacetate + Pyruvate (R00350, EC 4.1.3.17). Catalysed by 4-hydroxy-4-methyl-2-oxoglutarate aldolase: F1C12_16625, F1C12_17640.
4-Hydroxy-2-oxoglutarate <=> Glyoxylate. 4-Hydroxy-2-oxoglutarate <=> Pyruvate + Glyoxylate (R00470, EC 4.1.3.42). Catalysed by 2-dehydro-3-deoxyphosphogluconate aldolase / (4S)-4-hydroxy-2-oxoglutarate aldolase: F1C12_14020.
L-Asparagine <=> L-Aspartate. L-Asparagine + H2O <=> L-Aspartate + Ammonia (R00485, EC 3.5.1.1). Catalysed by L-asparaginase: F1C12_05510.
Nitrile <=> Ammonia. Nitrile + 2 H2O <=> Carboxylate + Ammonia (R00540, EC 3.5.5.1). Catalysed by nitrilase: F1C12_09530.
L-Asparagine <=> L-Aspartate. ATP + L-Aspartate + L-Glutamine + H2O <=> AMP + Diphosphate + L-Asparagine + L-Glutamate (R00578, EC 6.3.5.4). Catalysed by asparagine synthase (glutamine-hydrolysing): F1C12_17275.
ITP <=> IMP. ITP + H2O <=> IMP + Diphosphate (R00720, EC 3.6.1.66). Catalysed by XTP/dITP diphosphohydrolase: rdgB.
ITP <=> IDP. ATP + IDP <=> ADP + ITP (R00722, EC 2.7.4.6). Catalysed by nucleoside-diphosphate kinase: F1C12_04010.
Ethanol <=> Acetaldehyde. Ethanol + NAD+ <=> Acetaldehyde + NADH + H+ (R00754, EC 1.1.1.1). Catalysed by alcohol dehydrogenase: F1C12_11060; alcohol dehydrogenase, propanol-preferring: F1C12_18920.
Dolichyl phosphate D-mannose <=> GDP-mannose + Dolichyl phosphate. GDP-mannose + Dolichyl phosphate <=> GDP + Dolichyl phosphate D-mannose (R01009, EC 2.4.1.83). Catalysed by dolichol-phosphate mannosyltransferase: F1C12_13715, F1C12_17400.
D-Ribose <=> D-Ribose 5-phosphate. ATP + D-Ribose <=> ADP + D-Ribose 5-phosphate (R01051, EC 2.7.1.15). Catalysed by ribokinase: F1C12_10580, F1C12_18435, F1C12_18450.
O-Acetyl-L-homoserine <=> L-Homocysteine. O-Acetyl-L-homoserine + Hydrogen sulfide <=> L-Homocysteine + Acetate (R01287, EC 2.5.1.49). Catalysed by O-acetylhomoserine (thiol)-lyase: F1C12_01940, F1C12_07655, F1C12_21405.
D-Xylose <=> D-Xylulose (R01432, EC 5.3.1.5). Catalysed by xylose isomerase: F1C12_09015, F1C12_10450.
D-Xylose <=> Xylitol. Xylitol + Oxygen <=> D-Xylose + Hydrogen peroxide (R07152, EC 1.1.3.41). Catalysed by alditol oxidase: F1C12_15575, F1C12_16665.
Deoxycytidine <=> dCMP. dCMP + H2O <=> Deoxycytidine + Orthophosphate (R01664, EC 3.1.3.5). Catalysed by 5'-nucleotidase: F1C12_19060; 5'-nucleotidase: F1C12_16380.
(R)-S-Lactoylglutathione <=> (R)-Lactate. (R)-S-Lactoylglutathione + H2O <=> Glutathione + (R)-Lactate (R01736, EC 3.1.2.6). Catalysed by hydroxyacylglutathione hydrolase: F1C12_20095.
O-Acetyl-L-homoserine <=> L-Homoserine. Acetyl-CoA + L-Homoserine <=> CoA + O-Acetyl-L-homoserine (R01776, EC 2.3.1.31). Catalysed by homoserine O-acetyltransferase/O-succinyltransferase: F1C12_07675.
Quinate <=> 3-Dehydroquinate. Quinate + NAD+ <=> 3-Dehydroquinate + NADH + H+ (R01872, EC 1.1.1.24). Catalysed by quinate/shikimate dehydrogenase (NAD+): F1C12_19630.
O-Acetyl-L-homoserine <=> L-Homocysteine. O-Acetyl-L-homoserine + Thiosulfate + Thioredoxin + H+ <=> L-Homocysteine + Sulfite + Thioredoxin disulfide + Acetate (R02026). Catalysed by cystathionine gamma-synthase: F1C12_09125; O-acetylhomoserine (thiol)-lyase: F1C12_01940, F1C12_07655, F1C12_21405.
Imidazole-4-acetaldehyde <=> Imidazole-4-acetate. Imidazole-4-acetaldehyde + NAD+ + H2O <=> Imidazole-4-acetate + NADH + H+ (R04065, EC 1.2.1.3). Catalysed by aldehyde dehydrogenase (NAD+): F1C12_06055, F1C12_06295.
Mannitol <=> D-Mannitol 1-phosphate. D-Mannitol 1-phosphate + H2O <=> Mannitol + Orthophosphate (R02167, EC 3.1.3.22). Catalysed by mannitol-1-/sugar-/sorbitol-6-phosphatase: F1C12_11565.
D-Mannitol 1-phosphate <=> D-Fructose 6-phosphate. D-Mannitol 1-phosphate + NAD+ <=> D-Fructose 6-phosphate + NADH + H+ (R00758, EC 1.1.1.17). Catalysed by mannitol-1-phosphate 5-dehydrogenase: F1C12_14005.
5alpha-Pregnane-3,20-dione <=> Progesterone. 5alpha-Pregnane-3,20-dione + NADP+ <=> Progesterone + NADPH + H+ (R02208, EC 1.3.1.22). Catalysed by 3-oxo-5-alpha-steroid 4-dehydrogenase 1: F1C12_03535.
Nicotinamide-beta-riboside <=> Nicotinamide. Nicotinamide-beta-riboside + Orthophosphate <=> Nicotinamide + alpha-D-Ribose 1-phosphate (R02294, EC 2.4.2.1). Catalysed by purine-nucleoside phosphorylase: F1C12_08215.
Nicotinamide-beta-riboside <=> Nicotinamide D-ribonucleotide. Nicotinamide D-ribonucleotide + H2O <=> Nicotinamide-beta-riboside + Orthophosphate (R02323, EC 3.1.3.5). Catalysed by 5'-nucleotidase: F1C12_19060; 5'-nucleotidase: F1C12_16380.
Nicotinamide D-ribonucleotide <=> NAD+. NAD+ + H2O <=> AMP + Nicotinamide D-ribonucleotide (R00103, EC 3.6.1.22). Catalysed by NAD+ diphosphatase: nudC.
Nicotinamide D-ribonucleotide <=> NAD+. ATP + Nicotinamide D-ribonucleotide <=> Diphosphate + NAD+ (R00137, EC 2.7.7.18). Catalysed by nicotinate-nucleotide adenylyltransferase: F1C12_03960.
Nicotinamide D-ribonucleotide <=> Nicotinate D-ribonucleotide. Nicotinamide D-ribonucleotide + H2O <=> Nicotinate D-ribonucleotide + Ammonia (R02322, EC 3.5.1.42). Catalysed by nicotinamide-nucleotide amidase: F1C12_00945.
L-Rhamnose <=> L-Rhamnulose (R02437, EC 5.3.1.14). Catalysed by L-rhamnose isomerase / sugar isomerase: rhaI (F1C12_13340).
L-Rhamnulose <=> L-Rhamnulose 1-phosphate. ATP + L-Rhamnulose <=> ADP + L-Rhamnulose 1-phosphate (R03014, EC 2.7.1.5). Catalysed by rhamnulokinase: F1C12_13330.
Deoxycytidine <=> Deoxyuridine. Deoxycytidine + H2O <=> Deoxyuridine + Ammonia (R02485, EC 3.5.4.5). Catalysed by cytidine deaminase: F1C12_08245.
Deoxyuridine <=> dUMP. ATP + Deoxyuridine <=> ADP + dUMP (R02099, EC 2.7.1.21). Catalysed by thymidine kinase: F1C12_08590.
Deoxyuridine <=> dUMP. dUMP + H2O <=> Deoxyuridine + Orthophosphate (R02102, EC 3.1.3.5). Catalysed by 5'-nucleotidase: F1C12_19060; 5'-nucleotidase: F1C12_16380.
Deoxyuridine <=> Uracil. Deoxyuridine + Orthophosphate <=> Uracil + 2-Deoxy-D-ribose 1-phosphate (R02484, EC 2.4.2.4, 2.4.2.1). Catalysed by thymidine phosphorylase: F1C12_08240; purine-nucleoside phosphorylase: F1C12_08215.
(R)-S-Lactoylglutathione <=> Methylglyoxal. (R)-S-Lactoylglutathione <=> Glutathione + Methylglyoxal (R02530, EC 4.4.1.5). Catalysed by lactoylglutathione lyase: F1C12_20465.
Mannitol <=> D-Mannitol 1-phosphate. Protein N(pi)-phospho-L-histidine + Mannitol <=> Protein histidine + D-Mannitol 1-phosphate (R02704, EC 2.7.1.197). Catalysed by mannitol PTS system EIIA component: F1C12_14000; mannitol PTS system EIICBA or EIICB component: F1C12_13995.
beta-D-Fructose 6-phosphate <=> alpha-D-Glucose 6-phosphate. alpha-D-Glucose 6-phosphate <=> beta-D-Fructose 6-phosphate (R02740, EC 5.3.1.9). Catalysed by glucose-6-phosphate isomerase: F1C12_02680.
2-Deoxy-D-ribose 5-phosphate <=> D-Glyceraldehyde 3-phosphate. 2-Deoxy-D-ribose 5-phosphate <=> D-Glyceraldehyde 3-phosphate + Acetaldehyde (R01066, EC 4.1.2.4). Catalysed by deoxyribose-phosphate aldolase: deoC (F1C12_06300).
2-Deoxy-D-ribose 5-phosphate <=> Deoxyribose. 2-Deoxy-D-ribose 5-phosphate + ADP <=> Deoxyribose + ATP (R02750, EC 2.7.1.15). Catalysed by ribokinase: F1C12_10580, F1C12_18435, F1C12_18450.
3-Oxoacyl-[acyl-carrier protein] <=> (3R)-3-Hydroxyacyl-[acyl-carrier protein]. (3R)-3-Hydroxyacyl-[acyl-carrier protein] + NADP+ <=> 3-Oxoacyl-[acyl-carrier protein] + NADPH + H+ (R02767, EC 1.1.1.100). Catalysed by 3-oxoacyl-[acyl-carrier protein] reductase: F1C12_02755, F1C12_05490, F1C12_05495, F1C12_10960, F1C12_21215.
UDP-N-acetylmuramoyl-L-alanine <=> UDP-N-acetylmuramoyl-L-alanyl-D-glutamate. ATP + UDP-N-acetylmuramoyl-L-alanine + D-Glutamate <=> ADP + Orthophosphate + UDP-N-acetylmuramoyl-L-alanyl-D-glutamate (R02783, EC 6.3.2.9). Catalysed by UDP-N-acetylmuramoylalanine--D-glutamate ligase: F1C12_01370.
UDP-N-acetylmuramoyl-L-alanyl-gamma-D-glutamyl-L-lysine <=> UDPMurNAc(oyl-L-Ala-D-gamma-Glu-L-Lys-D-Ala-D-Ala). ATP + UDP-N-acetylmuramoyl-L-alanyl-gamma-D-glutamyl-L-lysine + D-Alanyl-D-alanine <=> ADP + Orthophosphate + UDPMurNAc(oyl-L-Ala-D-gamma-Glu-L-Lys-D-Ala-D-Ala) (R04573, EC 6.3.2.10). Catalysed by UDP-N-acetylmuramoyl-tripeptide--D-alanyl-D-alanine ligase: F1C12_01360.
UDPMurNAc(oyl-L-Ala-D-gamma-Glu-L-Lys-D-Ala-D-Ala) <=> MurAc(oyl-L-Ala-D-gamma-Glu-L-Lys-D-Ala-D-Ala)-diphospho-undecaprenol. UDPMurNAc(oyl-L-Ala-D-gamma-Glu-L-Lys-D-Ala-D-Ala) + di-trans,poly-cis-Undecaprenyl phosphate <=> UMP + MurAc(oyl-L-Ala-D-gamma-Glu-L-Lys-D-Ala-D-Ala)-diphospho-undecaprenol (R05629, EC 2.7.8.13). Catalysed by phospho-N-acetylmuramoyl-pentapeptide-transferase: F1C12_01365.
MurAc(oyl-L-Ala-D-gamma-Glu-L-Lys-D-Ala-D-Ala)-diphospho-undecaprenol <=> Undecaprenyl-diphospho-N-acetylmuramoyl-(N-acetylglucosamine)-L-alanyl-gamma-D-glutamyl-L-lysyl-D-alanyl-D-alanine. MurAc(oyl-L-Ala-D-gamma-Glu-L-Lys-D-Ala-D-Ala)-diphospho-undecaprenol + UDP-N-acetyl-alpha-D-glucosamine <=> Undecaprenyl-diphospho-N-acetylmuramoyl-(N-acetylglucosamine)-L-alanyl-gamma-D-glutamyl-L-lysyl-D-alanyl-D-alanine + UDP (R05662, EC 2.4.1.227). Catalysed by UDP-N-acetylglucosamine--N-acetylmuramyl-(pentapeptide) pyrophosphoryl-undecaprenol N-acetylglucosamine transferase: F1C12_01380.
Undecaprenyl-diphospho-N-acetylmuramoyl-(N-acetylglucosamine)-L-alanyl-gamma-D-glutamyl-L-lysyl-D-alanyl-D-alanine <=> Undecaprenyl-diphospho-N-acetylmuramoyl-(N-acetylglucosamine)-L-alanyl-D-isoglutaminyl-L-lysyl-D-alanyl-D-alanine. ATP + Undecaprenyl-diphospho-N-acetylmuramoyl-(N-acetylglucosamine)-L-alanyl-gamma-D-glutamyl-L-lysyl-D-alanyl-D-alanine + Ammonia <=> ADP + Orthophosphate + Undecaprenyl-diphospho-N-acetylmuramoyl-(N-acetylglucosamine)-L-alanyl-D-isoglutaminyl-L-lysyl-D-alanyl-D-alanine (R05030, EC 6.3.5.13). Catalysed by lipid II isoglutaminyl synthase (glutamine-hydrolysing): F1C12_22055; lipid II isoglutaminyl synthase (glutamine-hydrolysing): F1C12_01760, F1C12_22060.
XTP <=> Xanthosine 5'-phosphate. XTP + H2O <=> Xanthosine 5'-phosphate + Diphosphate (R02720, EC 3.6.1.66). Catalysed by XTP/dITP diphosphohydrolase: rdgB.
Pantetheine <=> Pantetheine 4'-phosphate. ATP + Pantetheine <=> ADP + Pantetheine 4'-phosphate (R02971, EC 2.7.1.33). Catalysed by type I pantothenate kinase: F1C12_19680.
UDP-N-acetylmuramoyl-L-alanine <=> UDP-N-acetylmuramate. ATP + UDP-N-acetylmuramate + L-Alanine <=> ADP + Orthophosphate + UDP-N-acetylmuramoyl-L-alanine (R03193, EC 6.3.2.8). Catalysed by UDP-N-acetylmuramate--alanine ligase: F1C12_01385.
O-Acetyl-L-homoserine <=> L-Cystathionine. O-Acetyl-L-homoserine + L-Cysteine <=> L-Cystathionine + Acetate (R03217, EC 2.5.1.48). Catalysed by cystathionine gamma-synthase: F1C12_09125.
4-Trimethylammoniobutanal <=> 4-Trimethylammoniobutanoate. 4-Trimethylammoniobutanal + NAD+ + H2O <=> 4-Trimethylammoniobutanoate + NADH + H+ (R03283, EC 1.2.1.3). Catalysed by aldehyde dehydrogenase (NAD+): F1C12_06055, F1C12_06295.
2-Carboxy-2,5-dihydro-5-oxofuran-2-acetate <=> 3-Carboxy-cis,cis-muconate (R03307, EC 5.5.1.2). Catalysed by 3-carboxy-cis,cis-muconate cycloisomerase: F1C12_11455.
3-Carboxy-cis,cis-muconate <=> 3,4-Dihydroxybenzoate. 3,4-Dihydroxybenzoate + Oxygen <=> 3-Carboxy-cis,cis-muconate (R01631, EC 1.13.11.3). Catalysed by protocatechuate 3,4-dioxygenase, alpha subunit: pcaG (F1C12_11460); protocatechuate 3,4-dioxygenase, beta subunit: pcaH (F1C12_11465).
2-Carboxy-2,5-dihydro-5-oxofuran-2-acetate <=> 2-Oxo-2,3-dihydrofuran-5-acetate. 2-Carboxy-2,5-dihydro-5-oxofuran-2-acetate <=> 2-Oxo-2,3-dihydrofuran-5-acetate + CO2 (R03470, EC 4.1.1.44). Catalysed by 4-carboxymuconolactone decarboxylase: F1C12_10575; 3-oxoadipate enol-lactonase / 4-carboxymuconolactone decarboxylase: pcaC.
Carbamate <=> Carbamoyl phosphate. ATP + Carbamate <=> ADP + Carbamoyl phosphate (R01395, EC 6.3.5.5). Catalysed by carbamoyl-phosphate synthase large subunit: carB, F1C12_05705; carbamoyl-phosphate synthase small subunit: carA.
D-Allose 6-phosphate <=> D-Allulose 6-phosphate (R09030, EC 5.3.1.6). Catalysed by ribose 5-phosphate isomerase B: F1C12_04170, F1C12_10585.
L-Selenocysteine <=> L-Alanine + Hydrogen selenide. L-Selenocysteine + Reduced acceptor <=> Hydrogen selenide + L-Alanine + Acceptor (R03599, EC 4.4.1.16). Catalysed by cysteine desulfurase / selenocysteine lyase: sufS (F1C12_05030).
2-Dehydro-3-deoxy-L-fuconate <=> L-Fuconate. L-Fuconate <=> 2-Dehydro-3-deoxy-L-fuconate + H2O (R03688, EC 4.2.1.68). Catalysed by L-fuconate dehydratase: F1C12_13390.
Aminoacetone <=> Methylglyoxal. Aminoacetone + H2O + Oxygen <=> Methylglyoxal + Ammonia + Hydrogen peroxide (R02529, EC 1.4.3.21). Catalysed by primary-amine oxidase: F1C12_07225, F1C12_09805, F1C12_10840.
Phylloquinone <=> Phylloquinol. Phylloquinone + NADH + H+ <=> Phylloquinol + NAD+ (R03816, EC 1.6.5.2). Catalysed by NAD(P)H dehydrogenase (quinone): F1C12_00335, F1C12_15280.
Glutaminyl-tRNA <=> L-Glutamyl-tRNA(Gln). Glutaminyl-tRNA + L-Glutamate + Orthophosphate + ADP <=> L-Glutamyl-tRNA(Gln) + L-Glutamine + ATP + H2O (R03905, EC 6.3.5.7). Catalysed by aspartyl-tRNA(Asn)/glutamyl-tRNA(Gln) amidotransferase subunit A: gatA (F1C12_04460); aspartyl-tRNA(Asn)/glutamyl-tRNA(Gln) amidotransferase subunit B: gatB (F1C12_04455); aspartyl-tRNA(Asn)/glutamyl-tRNA(Gln) amidotransferase subunit C: gatC (F1C12_04465).
3-Hydroxyisovaleryl-CoA <=> 3-Methylcrotonyl-CoA. 3-Hydroxyisovaleryl-CoA <=> 3-Methylcrotonyl-CoA + H2O (R04137, EC 4.2.1.17). Catalysed by enoyl-CoA hydratase: F1C12_06695.
Globoside <=> alpha-D-Galactosyl-(1->4)-beta-D-galactosyl-(1->4)-beta-D-glucosyl-(1<->1)-ceramide. alpha-D-Galactosyl-(1->4)-beta-D-galactosyl-(1->4)-beta-D-glucosyl-(1<->1)-ceramide + N-Acetyl-D-galactosamine <=> Globoside + H2O (R04184, EC 3.2.1.52). Catalysed by hexosaminidase: F1C12_12370, F1C12_20070.
alpha-D-Galactosyl-(1->4)-beta-D-galactosyl-(1->4)-beta-D-glucosyl-(1<->1)-ceramide <=> Lactosylceramide. alpha-D-Galactosyl-(1->4)-beta-D-galactosyl-(1->4)-beta-D-glucosyl-(1<->1)-ceramide + H2O <=> D-Galactose + Lactosylceramide (R03618, EC 3.2.1.22). Catalysed by alpha-galactosidase: F1C12_08940, F1C12_10065, F1C12_10800, F1C12_10810, F1C12_12310, F1C12_15510.
(2S,3S)-3-Hydroxy-2-methylbutanoyl-CoA <=> 2-Methylbut-2-enoyl-CoA. (2S,3S)-3-Hydroxy-2-methylbutanoyl-CoA <=> 2-Methylbut-2-enoyl-CoA + H2O (R04204, EC 4.2.1.17). Catalysed by enoyl-CoA hydratase: F1C12_06695.
2-Methylbut-2-enoyl-CoA <=> (S)-2-Methylbutanoyl-CoA. (S)-2-Methylbutanoyl-CoA + Acceptor <=> 2-Methylbut-2-enoyl-CoA + Reduced acceptor (R03172, EC 1.3.8.5). Catalysed by short-chain 2-methylacyl-CoA dehydrogenase: F1C12_00825.
O-1-Alk-1-enyl-2-acyl-sn-glycero-3-phosphoethanolamine <=> 1-Alkenyl-2-acylglycerol. O-1-Alk-1-enyl-2-acyl-sn-glycero-3-phosphoethanolamine + H2O <=> 1-Alkenyl-2-acylglycerol + Ethanolamine phosphate (R07381, EC 3.1.4.3). Catalysed by phospholipase C: F1C12_04470, F1C12_15285.
N-Acetyl-D-galactosaminyl-(N-acetylneuraminyl)-D-galactosyl-D-glucosylceramide <=> GM3. N-Acetyl-D-galactosaminyl-(N-acetylneuraminyl)-D-galactosyl-D-glucosylceramide + H2O <=> GM3 + N-Acetyl-D-galactosamine (R04586, EC 3.2.1.52). Catalysed by hexosaminidase: F1C12_12370, F1C12_20070.
Phenylpropanoate <=> cis-3-(Carboxy-ethyl)-3,5-cyclo-hexadiene-1,2-diol. Phenylpropanoate + Oxygen + NADH + H+ <=> cis-3-(Carboxy-ethyl)-3,5-cyclo-hexadiene-1,2-diol + NAD+ (R06782, EC 1.14.12.19). Catalysed by 3-phenylpropionate/trans-cinnamate dioxygenase ferredoxin reductase component: F1C12_20695; 3-phenylpropionate/trans-cinnamate dioxygenase ferredoxin component: F1C12_02720.
5-Hydroxyindoleacetaldehyde <=> 5-Hydroxyindoleacetate. 5-Hydroxyindoleacetaldehyde + NAD+ + H2O <=> 5-Hydroxyindoleacetate + H+ + NADH (R04903, EC 1.2.1.3). Catalysed by aldehyde dehydrogenase (NAD+): F1C12_06055, F1C12_06295.
L-Selenocysteine <=> L-Selenocystathionine. O-Phosphorylhomoserine + L-Selenocysteine <=> L-Selenocystathionine + Orthophosphate (R04944, EC 2.5.1.48). Catalysed by cystathionine gamma-synthase: F1C12_09125.
L-Selenocystathionine <=> Selenohomocysteine. L-Selenocystathionine + H2O <=> Selenohomocysteine + Ammonia + Pyruvate (R04941, EC 4.4.1.13). Catalysed by cysteine-S-conjugate beta-lyase: F1C12_01945, F1C12_19765.
Selenohomocysteine <=> L-Selenomethionine. Selenohomocysteine + 5-Methyltetrahydropteroyltri-L-glutamate <=> L-Selenomethionine + Tetrahydropteroyltri-L-glutamate (R09365, EC 2.1.1.14). Catalysed by 5-methyltetrahydropteroyltriglutamate--homocysteine methyltransferase: metE.
L-Selenomethionine <=> Selenomethionyl-tRNA(Met). ATP + L-Selenomethionine + tRNA(Met) <=> AMP + Diphosphate + Selenomethionyl-tRNA(Met) (R04773, EC 6.1.1.10). Catalysed by methionyl-tRNA synthetase: F1C12_21445.
L-Selenocysteine <=> L-Selenocystathionine. O-Succinyl-L-homoserine + L-Selenocysteine <=> L-Selenocystathionine + Succinate (R04946, EC 2.5.1.48). Catalysed by cystathionine gamma-synthase: F1C12_09125.
GA2 <=> Lactosylceramide. GA2 + H2O <=> Lactosylceramide + N-Acetyl-D-galactosamine (R03492, EC 3.2.1.52). Catalysed by hexosaminidase: F1C12_12370, F1C12_20070.
trans-3-Chloroacrylic acid <=> trans-3-Chloroallyl aldehyde. trans-3-Chloroallyl aldehyde + H2O <=> trans-3-Chloroacrylic acid + 2 H+ (R05237, EC 1.2.1.3). Catalysed by aldehyde dehydrogenase (NAD+): F1C12_06055, F1C12_06295.
trans-3-Chloroallyl aldehyde <=> trans-3-Chloro-2-propene-1-ol. trans-3-Chloro-2-propene-1-ol + NAD+ <=> trans-3-Chloroallyl aldehyde + NADH + H+ (R05233, EC 1.1.1.1). Catalysed by alcohol dehydrogenase: F1C12_11060; alcohol dehydrogenase, propanol-preferring: F1C12_18920.
cis-3-Chloroacrylic acid <=> cis-3-Chloroallyl aldehyde. cis-3-Chloroallyl aldehyde + H2O <=> cis-3-Chloroacrylic acid + 2 H+ (R05238, EC 1.2.1.3). Catalysed by aldehyde dehydrogenase (NAD+): F1C12_06055, F1C12_06295.
cis-3-Chloroallyl aldehyde <=> cis-3-Chloro-2-propene-1-ol. cis-3-Chloro-2-propene-1-ol + NAD+ <=> cis-3-Chloroallyl aldehyde + NADH + H+ (R05234, EC 1.1.1.1). Catalysed by alcohol dehydrogenase: F1C12_11060; alcohol dehydrogenase, propanol-preferring: F1C12_18920.
Chloroacetic acid <=> Chloroacetaldehyde. Chloroacetaldehyde + NAD+ + H2O <=> Chloroacetic acid + NADH + H+ (R05286, EC 1.2.1.3). Catalysed by aldehyde dehydrogenase (NAD+): F1C12_06055, F1C12_06295.
Chloroacetic acid <=> Glycolate. Chloroacetic acid + H2O <=> Glycolate + Hydrochloric acid (R05287, EC 3.8.1.3). Catalysed by haloacetate dehalogenase: F1C12_14635.
Adipate semialdehyde <=> Adipate. Adipate semialdehyde + NADP+ + H2O <=> Adipate + NADPH + H+ (R05099, EC 1.2.1.4). Catalysed by NADP-dependent aldehyde dehydrogenase: F1C12_02900.
4-Chlorocatechol <=> 5-Chloro-2-hydroxymuconic semialdehyde. 4-Chlorocatechol + Oxygen <=> 5-Chloro-2-hydroxymuconic semialdehyde (R05406, EC 1.13.11.2). Catalysed by catechol 2,3-dioxygenase: hpaD; catechol 2,3-dioxygenase: F1C12_16620.
L-Allothreonine <=> Glycine. L-Allothreonine <=> Glycine + Acetaldehyde (R06171, EC 4.1.2.48). Catalysed by threonine aldolase: F1C12_16255.
(R)-Lipoate <=> Lipoyl-AMP. ATP + (R)-Lipoate <=> Diphosphate + Lipoyl-AMP (R07770, EC 6.3.1.20). Catalysed by lipoate---protein ligase: F1C12_13295.
1D-chiro-Inositol <=> 1-Keto-D-chiro-inositol. 1D-chiro-Inositol + NAD+ <=> 1-Keto-D-chiro-inositol + NADH + H+ (R09951, EC 1.1.1.369). Catalysed by myo-inositol 2-dehydrogenase / D-chiro-inositol 1-dehydrogenase: F1C12_11330, F1C12_11765, F1C12_12400.
Linamarin <=> Acetone cyanohydrin. Linamarin + H2O <=> Acetone cyanohydrin + beta-D-Glucose (R10040, EC 3.2.1.21). Catalysed by beta-glucosidase: F1C12_08845, F1C12_12010, F1C12_15075, F1C12_16030, F1C12_17155; beta-glucosidase: F1C12_13260, F1C12_18625, F1C12_20855.
Nitroalkane <=> Nitrite. Nitroalkane + H2O + Oxygen <=> Aldehyde + Nitrite + Hydrogen peroxide (R10388, EC 1.7.3.1). Catalysed by nitroalkane oxidase: F1C12_09540.
Nitroalkane <=> Nitrite. Nitroalkane + H2O + Oxygen <=> Ketone + Nitrite + Hydrogen peroxide (R10389, EC 1.7.3.1). Catalysed by nitroalkane oxidase: F1C12_09540.
(S)-2-Aminobutanoate <=> 2-Oxobutanoate. (S)-2-Aminobutanoate + 2-Oxoglutarate <=> 2-Oxobutanoate + L-Glutamate (R10991, EC 2.6.1.42). Catalysed by branched-chain amino acid aminotransferase: F1C12_05125.
(R)-Lipoate <=> Enzyme N6-(lipoyl)lysine. ATP + (R)-Lipoate + [Lipoyl-carrier protein]-L-lysine <=> Protein N6-(lipoyl)lysine + AMP + Diphosphate (R11143, EC 6.3.1.20). Catalysed by lipoate---protein ligase: F1C12_13295.
Isomaltose <=> D-Glucose. Isomaltose + H2O <=> alpha-D-Glucose + D-Glucose (R01718, EC 3.2.1.10). Catalysed by oligo-1,6-glucosidase: F1C12_11325.
(R)-Lipoate <=> Lipoylprotein. ATP + (R)-Lipoate + Glycine cleavage system H <=> Lipoylprotein + AMP + Diphosphate (R12433, EC 6.3.1.20). Catalysed by lipoate---protein ligase: F1C12_13295.
Dihydrolipoate <=> Dihydrolipoyl-AMP. ATP + Dihydrolipoate <=> Dihydrolipoyl-AMP + Diphosphate (R12434). Catalysed by lipoate---protein ligase: F1C12_13295.
Daidzin <=> Daidzein. Daidzin + H2O <=> Daidzein + beta-D-Glucose (R13051, EC 3.2.1.21). Catalysed by beta-glucosidase: F1C12_08845, F1C12_12010, F1C12_15075, F1C12_16030, F1C12_17155; beta-glucosidase: F1C12_13260, F1C12_18625, F1C12_20855.
Acyl-[acyl-carrier protein] + Malonyl-[acyl-carrier protein] <=> 3-Oxoacyl-[acyl-carrier protein] + CO2 + Acyl-carrier protein (R02768, EC 2.3.1.179). Catalysed by 3-oxoacyl-[acyl-carrier-protein] synthase II: F1C12_03480.

[Other genes on the map]
atpB (F1C12_06470): F-type H+-transporting ATPase subunit a [K02108]
atpE (F1C12_06465): F-type H+-transporting ATPase subunit c [K02110]
F1C12_06450: F0F1 ATP synthase subunit alpha [K02111; EC 7.1.2.2, 7.2.2.1]
atpD (F1C12_06440): F0F1 ATP synthase subunit beta [K02112; EC 7.1.2.2, 7.2.2.1]
ctaD (F1C12_01480): cytochrome c oxidase subunit I [K02274; EC 7.1.1.9]
coxB (F1C12_01475): cytochrome c oxidase subunit II [K02275; EC 7.1.1.9]
F1C12_01515: heme-copper oxidase subunit III [K02276; EC 7.1.1.9]
F1C12_06265: hypothetical protein [K02431; EC 5.1.3.29]
F1C12_11650: glucosamine-6-phosphate deaminase [K02564; EC 3.5.99.6]
F1C12_12025: hypothetical protein [K02564; EC 3.5.99.6]
F1C12_12455: glucosamine-6-phosphate deaminase [K02564; EC 3.5.99.6]
F1C12_19985: glucosamine-6-phosphate deaminase [K02564; EC 3.5.99.6]
F1C12_01350: penicillin-binding protein 2 [K03587; EC 3.4.16.4]
F1C12_00140: NAD(P)/FAD-dependent oxidoreductase [K03885; EC 1.6.5.9]
F1C12_02825: D-alanyl-D-alanine carboxypeptidase [K07258; EC 3.4.16.4]
F1C12_08475: D-alanyl-D-alanine carboxypeptidase [K07259; EC 3.4.16.4, 3.4.21.-]
F1C12_13220: M15 family metallopeptidase [K07260; EC 3.4.17.14]
F1C12_16920: M15 family metallopeptidase [K07260; EC 3.4.17.14]
F1C12_22050: M15 family metallopeptidase [K07260; EC 3.4.17.14]
F1C12_06870: hypothetical protein [K14340; EC 2.4.1.-]
F1C12_17325: hypothetical protein [K14340; EC 2.4.1.-]
F1C12_18595: acid phosphatase [K21302; EC 3.1.3.64]
F1C12_12245: beta-lactamase family protein [K21469; EC 3.4.16.4]

This pathway is Metabolic pathways - Leifsonia shinshuensis.
KEGG pathway lse01100

[Modules complete in this genome]
Valine/isoleucine biosynthesis, pyruvate => valine / 2-oxobutanoate => isoleucine (M00019)
Serine biosynthesis, glycerate-3P => serine (M00020)
Cysteine biosynthesis, serine => cysteine (M00021)
Shikimate pathway, phosphoenolpyruvate + erythrose-4P => chorismate (M00022)
GABA (gamma-Aminobutyrate) shunt (M00027)
Riboflavin biosynthesis, plants and bacteria, GTP => riboflavin/FMN/FAD (M00125)
C10-C20 isoprenoid biosynthesis, bacteria (M00364)
C10-C20 isoprenoid biosynthesis, archaea (M00365)
Histidine biosynthesis, PRPP => histidine (M00026)
Ornithine biosynthesis, glutamate => ornithine (M00028)
Methionine degradation (M00035)
De novo purine biosynthesis, PRPP + glutamine => IMP (M00048)
Adenine ribonucleotide biosynthesis, IMP => ADP,ATP (M00049)
Guanine ribonucleotide biosynthesis, IMP => GDP,GTP (M00050)
Pyrimidine ribonucleotide biosynthesis, UMP => UDP/UTP,CDP/CTP (M00052)
Polyamine biosynthesis, arginine => ornithine => putrescine (M00134)
Deoxyribonucleotide biosynthesis, ADP/GDP/CDP/UDP => dATP/dGTP/dCTP/dUTP (M00053)
beta-Oxidation, acyl-CoA synthesis (M00086)
Glucuronate degradation, glucuronate => pyruvate + glyceraldehyde-3P (M00061)
Histidine degradation, histidine => N-formiminoglutamate => glutamate (M00045)
Succinate dehydrogenase, prokaryotes (M00149)
Citrate cycle, first carbon oxidation, oxaloacetate => 2-oxoglutarate (M00010)
Citrate cycle, second carbon oxidation, 2-oxoglutarate => oxaloacetate (M00011)
Glyoxylate cycle (M00012)
Glycolysis, core module involving three-carbon compounds (M00002)
Gluconeogenesis, oxaloacetate => fructose-6P (M00003)
Pentose phosphate pathway (Pentose phosphate cycle) (M00004)
PRPP biosynthesis, ribose-5P => PRPP (M00005)
Pentose phosphate pathway, oxidative phase, glucose-6P => ribulose-5P (M00006)
Glycolysis (Embden-Meyerhof pathway), glucose => pyruvate (M00001)
NAD biosynthesis, aspartate => quinolinate => NAD (M00115)
Pantothenate biosynthesis, valine/L-aspartate => pantothenate (M00119)
Pentose phosphate pathway, non-oxidative phase, fructose-6P => ribose-5P (M00007)
Citrate cycle (TCA cycle, Krebs cycle) (M00009)
Proline biosynthesis, glutamate => proline (M00015)
Lysine biosynthesis, succinyl-DAP pathway, aspartate => lysine (M00016)
Methionine biosynthesis, aspartate => homoserine => methionine (M00017)
Threonine biosynthesis, aspartate => homoserine => threonine (M00018)
Coenzyme A biosynthesis, pantothenate => CoA (M00120)
C5 isoprenoid biosynthesis, non-mevalonate pathway (M00096)
Cytochrome c oxidase, prokaryotes (M00155)
UDP-Glc biosynthesis, Glc => UDP-Glc (M00549)
Glycine cleavage system (M00621)
Galactose degradation, Leloir pathway, galactose => alpha-D-glucose-1P (M00632)
UDP-Gal biosynthesis, Gal => UDP-Gal (M00554)
Isoleucine biosynthesis, threonine => 2-oxobutanoate => isoleucine (M00570)
F-type ATPase, prokaryotes and chloroplasts (M00157)
Phosphate acetyltransferase-acetate kinase pathway, acetyl-CoA => acetate (M00579)
Leucine biosynthesis, 2-oxoisovalerate => 2-oxoisocaproate (M00432)
Pyruvate oxidation, pyruvate => acetyl-CoA (M00307)
Arginine biosynthesis, ornithine => arginine (M00844)
dTDP-L-Rha biosynthesis, Glc-1P => dTDP-L-Rha (M00793)
Lipoic acid biosynthesis, plants and bacteria, octanoyl-ACP => dihydrolipoyl-E2/H (M00881)
Pyrimidine deoxyribonucleotide biosynthesis, UDP => dTTP (M00938)
Proline degradation, proline => glutamate (M00970)
UDP-GlcNAc biosynthesis, prokaryotes, Fru-6P => UDP-GlcNAc (M00909)
Pyridoxal phosphate biosynthesis, R5P + glyceraldehyde-3P + glutamine => pyridoxal-P (M00916)
UDP-MurNAc biosynthesis, Fru-6P => UDP-MurNAc (M00995)
Methylcitrate cycle (M00982)
GDP-Man biosynthesis, Fru-6P => GDP-Man (M01000)

[Related pathways]
Glycolysis / Gluconeogenesis; Citrate cycle (TCA cycle); Pentose phosphate pathway; Pentose and glucuronate interconversions; Fructose and mannose metabolism; Galactose metabolism; Ascorbate and aldarate metabolism; Fatty acid biosynthesis; Fatty acid degradation; Ubiquinone and other terpenoid-quinone biosynthesis; Oxidative phosphorylation; Arginine biosynthesis; Purine metabolism; Pyrimidine metabolism; Alanine, aspartate and glutamate metabolism; Glycine, serine and threonine metabolism; Monobactam biosynthesis; Cysteine and methionine metabolism; Valine, leucine and isoleucine degradation; Valine, leucine and isoleucine biosynthesis; Lysine biosynthesis; Lysine degradation; Penicillin and cephalosporin biosynthesis; Arginine and proline metabolism; Carbapenem biosynthesis; Histidine metabolism; Tyrosine metabolism; Phenylalanine metabolism; Chlorocyclohexane and chlorobenzene degradation; Benzoate degradation; Tryptophan metabolism; Phenylalanine, tyrosine and tryptophan biosynthesis; Novobiocin biosynthesis; Phenazine biosynthesis; beta-Alanine metabolism; Taurine and hypotaurine metabolism; Phosphonate and phosphinate metabolism; Selenocompound metabolism; Cyanoamino acid metabolism; D-Amino acid metabolism; Glutathione metabolism; Starch and sucrose metabolism; Other glycan degradation; Other types of O-glycan biosynthesis; Mannose type O-glycan biosynthesis; Amino sugar and nucleotide sugar metabolism; Streptomycin biosynthesis; Polyketide sugar unit biosynthesis; Acarbose and validamycin biosynthesis; O-Antigen nucleotide sugar biosynthesis; O-Antigen repeat unit biosynthesis; Exopolysaccharide biosynthesis; Peptidoglycan biosynthesis; Teichoic acid biosynthesis; Glycerolipid metabolism; Inositol phosphate metabolism; Glycerophospholipid metabolism; alpha-Linolenic acid metabolism; Sphingolipid metabolism; Pyruvate metabolism; Xylene degradation; Chloroalkane and chloroalkene degradation; Naphthalene degradation; Aminobenzoate degradation; Glyoxylate and dicarboxylate metabolism; Nitrotoluene degradation; Propanoate metabolism; Styrene degradation; Butanoate metabolism; C5-Branched dibasic acid metabolism; One carbon pool by folate; Methane metabolism; Carbon fixation by Calvin cycle; Other carbon fixation pathways; Thiamine metabolism; Riboflavin metabolism; Vitamin B6 metabolism; Nicotinate and nicotinamide metabolism; Pantothenate and CoA biosynthesis; Biotin metabolism; Lipoic acid metabolism; Folate biosynthesis; Porphyrin metabolism; Terpenoid backbone biosynthesis; Carotenoid biosynthesis; Pinene, camphor and geraniol degradation; Nitrogen metabolism; Sulfur metabolism; Caprolactam degradation; Degradation of flavonoids; Biosynthesis of various antibiotics; Biosynthesis of various plant secondary metabolites; Biosynthesis of unsaturated fatty acids; Biosynthesis of enediyne antibiotics
